Tryptophan metabolism in Lactobacillus acidophilus DSM 20242
Subsystem of Lactobacillus acidophilus DSM 20242 (Tjmoutinho/Lactobacillus), a genome-scale metabolic model of Lactobacillus acidophilus DSM 20242. It holds 5 reactions and 2 genes.
The model file names no subsystems; reactions are grouped by the subsystem or pathway that their identifiers have in BiGG, VMH, KEGG or MetaCyc, so a group may be only a fragment of its pathway.

1. 5-Hydroxykynurenamine decarboxy-lyase (rxn03360_c), EC 4.1.1.28
   CO2 + 5-Hydroxykynurenamine <=> H+ + 5-Hydroxykynurenine  (cytosol)
   Genes: 1226679_._3_._peg_._731

2. L-Tryptophan decarboxy-lyase (rxn00484_c), EC 4.1.1.105, 4.1.1.28
   L-Tryptophan + H+ => CO2 + Tryptamine  (cytosol)
   Genes: 1226679_._3_._peg_._731

3. rxn03366 (rxn03366_c), EC 1.2.1.-
   H2O + NADP + 5-(2'-Formylethyl)-4,6-dihydroxypicolinate <=> NADPH + 2 H+ + 5-(2'-Carboxyethyl)-4,6-dihydroxypicolinate  (cytosol)
   Genes: 1226679_._3_._peg_._467

4. rxn03365 (rxn03365_c), EC 1.2.1.-
   H2O + NAD + 5-(2'-Formylethyl)-4,6-dihydroxypicolinate <=> NADH + 2 H+ + 5-(2'-Carboxyethyl)-4,6-dihydroxypicolinate  (cytosol)
   Genes: 1226679_._3_._peg_._467

5. 5-Hydroxy-L-tryptophan decarboxy-lyase (rxn01948_c), EC 4.1.1.28
   H+ + 5-Hydroxy-L-tryptophan <=> CO2 + Serotonin  (cytosol)
   Genes: 1226679_._3_._peg_._731

Genes: 1226679_._3_._peg_._731, 1226679_._3_._peg_._467